One subsystem of RA9 (SystemsBioinformatics/pub-data), a genome-scale metabolic model of Pseudomonas putida KT2440: 4 reactions and 8 genes.

1. threonine dehydratase;threonine deaminase
   L-threonine ⇌ (2Z)-2-aminobut-2-enoate + H+ + H2O  (system)
   Genes: PP_3446 or PP_5149

2. pyruvate:2-oxobutanoate acetaldehydetransferase (decarboxylating);acetohydroxybutanoate synthase;(S)-2-aceto-2-hydroxybutanoate synthase, EC 2.2.1.6
   2-oxobutanoate + H+ + pyruvate → (S)-2-aceto-2-hydroxybutanoate + CO2  (system)
   Genes: PP_1394 or PP_3723 or PP_4679 or PP_4680

3. (R)-2,3-dihydroxy-3-methylpentanoate isomeroreductase;2-aceto-2-hydroxy-butyrate:NADPH+ oxidoreductase (isomerizing), EC 1.1.1.86
   (S)-2-aceto-2-hydroxybutanoate + NADPH + H+ → (R)-2,3-dihydroxy-3-methylpentanoate + NADP+  (system)
   Genes: PP_4678

4. dihydroxy-acid dehydratase;2,3-dihydroxy-3-methylvalerate hydro-lyase;(R)-2,3-dihydroxy-3-methylpentanoate dehydratase, EC 4.2.1.9
   (R)-2,3-dihydroxy-3-methylpentanoate → (S)-3-methyl-2-oxopentanoate + H2O  (system)
   Genes: PP_5128

Genes: PP_3446, PP_5149, PP_1394, PP_3723, PP_4679, PP_4680, PP_5128, PP_4678

Subsystem: L-isoleucine biosynthesis I (from threonine)